# Cardiolipin Biosynthesis CL(14:0/15:0/18:2(9Z,11Z)/i-22:0) (SMP0199433, PW201126)

Organism: Homo sapiens
Category: Metabolic

## Description
Cardiolipin (CL) is an important component of the inner mitochondrial membrane where it constitutes about 20% of the total lipid composition. It is essential for the optimal function of numerous enzymes that are involved in mitochondrial energy metabolism (Wikipedia). Cardiolipin biosynthesis occurs mainly in the mitochondria, but there also exists an alternative synthesis route for CDP-diacylglycerol that takes place in the endoplasmic reticulum. This second route may supplement this pathway. All membrane-localized enzymes are coloured dark green in the image. First, dihydroxyacetone phosphate (or glycerone phosphate) from glycolysis is used by the cytosolic enzyme glycerol-3-phosphate dehydrogenase [NAD(+)] to synthesize sn-glycerol 3-phosphate. Second, the mitochondrial outer membrane enzyme glycerol-3-phosphate acyltransferase esterifies an acyl-group to the sn-1 position of sn-glycerol 3-phosphate to form 1-acyl-sn-glycerol 3-phosphate (lysophosphatidic acid or LPA). Third, the enzyme 1-acyl-sn-glycerol-3-phosphate acyltransferase converts LPA into phosphatidic acid (PA or 1,2-diacyl-sn-glycerol 3-phosphate) by esterifying an acyl-group to the sn-2 position of the glycerol backbone. PA is then transferred to the inner mitochondrial membrane to continue cardiolipin synthesis. Fourth, magnesium-dependent phosphatidate cytidylyltransferase catalyzes the conversion of PA into CDP-diacylglycerol. Fifth, CDP-diacylglycerol--glycerol-3-phosphate 3-phosphatidyltransferase synthesizes phosphatidylglycerophosphate (PGP). Sixth, phosphatidylglycerophosphatase and protein-tyrosine phosphatase dephosphorylates PGP to form phosphatidylglycerol (PG). Last, cardiolipin synthase catalyzes the synthesis of cardiolipin by transferring a phosphatidyl group from a second CDP-diacylglycerol to PG. It requires a divalent metal cation cofactor.

## Reactions among these elements
1. Dihydroxyacetone phosphate + NADH => Glycerol 3-phosphate + NAD; catalysed by Glycerol-3-phosphate dehydrogenase [NAD(+)], cytoplasmic (GPD1)
2. CDP-DG(14:0/15:0) + Glycerol 3-phosphate => PGP(14:0/15:0) + Cytidine monophosphate; catalysed by CDP-diacylglycerol--glycerol-3-phosphate 3-phosphatidyltransferase, mitochondrial
3. Tetradecanoyl-CoA  + Glycerol 3-phosphate => Coenzyme A + LysoPA(14:0/0:0); catalysed by Glycerol-3-phosphate acyltransferase (GPAM), glycerol-3-phosphate acyltransferase
4. LysoPA(14:0/0:0) + Pentadecanoyl-CoA => Coenzyme A + PA(14:0/15:0); catalysed by 1-Acyl-sn-glycerol-3-phosphate acyltransferase epsilon

## Proteins
Glycerol-3-phosphate dehydrogenase [NAD(+)], cytoplasmic (GPD1, P21695); 1-Acyl-sn-glycerol-3-phosphate acyltransferase epsilon (AGPAT5, Q9NUQ2); Phosphatidate cytidylyltransferase 2 (CDS2, O95674); CDP-diacylglycerol--glycerol-3-phosphate 3-phosphatidyltransferase, mitochondrial (PGS1, Q32NB8); Phosphatidylglycerophosphatase and protein-tyrosine phosphatase 1 (PTPMT1, Q8WUK0); Cardiolipin synthase (CRLS1, Q9UJA2); Glycerol-3-phosphate acyltransferase

## Genes in the diagram
GPAM

## Metabolites
CDP-DG(14:0/15:0); CDP-DG(18:2(9Z,11Z)/i-22:0); Coenzyme A; Cytidine monophosphate; Cytidine triphosphate; Dihydroxyacetone phosphate; Glycerol 3-phosphate; Hydrogen Ion; LysoPA(14:0/0:0); NAD; NADH; PA(14:0/15:0); Pentadecanoyl-CoA; PG(16:0/16:0); PGP(14:0/15:0); Phosphate; Pyrophosphate; Tetradecanoyl-CoA ; Water

## References
PMID 16678169, PMID 21173190, PMID 22409430, PMID 16460752, PMID 24549054, PMID 7772607, PMID 14702039, PMID 17974005